ecModel (SysBioChalmers/EnzymeConstrained_humanModels): Transport (part 82 of 114)
Organism: Homo sapiens
21726 reactions and 2353 genes.
The model file names no subsystems; reactions are grouped by the subsystem or pathway that their identifiers have in BiGG, VMH, KEGG or MetaCyc, so a group may be only a fragment of its pathway.

reaction | equation | compartment | EC | gene rule | PMID
PCHOLSTE_HSPLA2No6: Formation of 1-Stearoylglycerophosphocholine by Phospholipase A2 (No6) | 1.32749e-08 prot_O60733 [extracellular] + pmet_PCHOLSTE_HSPLA2 [cytosol] -> H+ [cytosol] + R Total 2 Position [cytosol] + 1-Stearoylglycerophosphocholine [cytosol] | several | - | PLA2G6 | -
PCHOLSTE_HSPLA2No7: Formation of 1-Stearoylglycerophosphocholine by Phospholipase A2 (No7) | 1.32749e-08 prot_Q3MJ16 [extracellular] + pmet_PCHOLSTE_HSPLA2 [cytosol] -> H+ [cytosol] + R Total 2 Position [cytosol] + 1-Stearoylglycerophosphocholine [cytosol] | several | - | PLA2G4E | -
PCHOLSTE_HSPLA2No8: Formation of 1-Stearoylglycerophosphocholine by Phospholipase A2 (No8) | 1.32749e-08 prot_P14555 [extracellular] + pmet_PCHOLSTE_HSPLA2 [cytosol] -> H+ [cytosol] + R Total 2 Position [cytosol] + 1-Stearoylglycerophosphocholine [cytosol] | several | - | PLA2G2A | -
PCHOLSTE_HSPLA2No9: Formation of 1-Stearoylglycerophosphocholine by Phospholipase A2 (No9) | 1.32749e-08 prot_P0C869 [extracellular] + pmet_PCHOLSTE_HSPLA2 [cytosol] -> H+ [cytosol] + R Total 2 Position [cytosol] + 1-Stearoylglycerophosphocholine [cytosol] | several | - | PLA2G4B | -
PCHOL2LINL_HSPLA2No1: Formation of 2-Linoleoylglycerophosphocholine by Phospholipase A2 (No1) | 1.32749e-08 prot_Q9NZ20 [extracellular] + pmet_PCHOL2LINL_HSPLA2 [cytosol] -> H+ [cytosol] + R Total 2 Position [cytosol] + 2-Linoleoylglycerophosphocholine [cytosol] | several | - | PLA2G3 | -
PCHOL2LINL_HSPLA2No2: Formation of 2-Linoleoylglycerophosphocholine by Phospholipase A2 (No2) | 1.32749e-08 prot_P47712 [extracellular] + pmet_PCHOL2LINL_HSPLA2 [cytosol] -> H+ [cytosol] + R Total 2 Position [cytosol] + 2-Linoleoylglycerophosphocholine [cytosol] | several | - | PLA2G4A | -
PCHOL2LINL_HSPLA2No3: Formation of 2-Linoleoylglycerophosphocholine by Phospholipase A2 (No3) | 1.32749e-08 prot_Q9BZM1 [extracellular] + pmet_PCHOL2LINL_HSPLA2 [cytosol] -> H+ [cytosol] + R Total 2 Position [cytosol] + 2-Linoleoylglycerophosphocholine [cytosol] | several | - | PLA2G12A | -
PCHOL2LINL_HSPLA2No4: Formation of 2-Linoleoylglycerophosphocholine by Phospholipase A2 (No4) | 1.32749e-08 prot_P39877 [extracellular] + pmet_PCHOL2LINL_HSPLA2 [cytosol] -> H+ [cytosol] + R Total 2 Position [cytosol] + 2-Linoleoylglycerophosphocholine [cytosol] | several | - | PLA2G5 | -
PCHOL2LINL_HSPLA2No5: Formation of 2-Linoleoylglycerophosphocholine by Phospholipase A2 (No5) | 1.32749e-08 prot_Q9BZM2 [extracellular] + pmet_PCHOL2LINL_HSPLA2 [cytosol] -> H+ [cytosol] + R Total 2 Position [cytosol] + 2-Linoleoylglycerophosphocholine [cytosol] | several | - | PLA2G2F | -
PCHOL2LINL_HSPLA2No6: Formation of 2-Linoleoylglycerophosphocholine by Phospholipase A2 (No6) | 1.32749e-08 prot_O60733 [extracellular] + pmet_PCHOL2LINL_HSPLA2 [cytosol] -> H+ [cytosol] + R Total 2 Position [cytosol] + 2-Linoleoylglycerophosphocholine [cytosol] | several | - | PLA2G6 | -
PCHOL2LINL_HSPLA2No7: Formation of 2-Linoleoylglycerophosphocholine by Phospholipase A2 (No7) | 1.32749e-08 prot_Q3MJ16 [extracellular] + pmet_PCHOL2LINL_HSPLA2 [cytosol] -> H+ [cytosol] + R Total 2 Position [cytosol] + 2-Linoleoylglycerophosphocholine [cytosol] | several | - | PLA2G4E | -
PCHOL2LINL_HSPLA2No8: Formation of 2-Linoleoylglycerophosphocholine by Phospholipase A2 (No8) | 1.32749e-08 prot_P14555 [extracellular] + pmet_PCHOL2LINL_HSPLA2 [cytosol] -> H+ [cytosol] + R Total 2 Position [cytosol] + 2-Linoleoylglycerophosphocholine [cytosol] | several | - | PLA2G2A | -
PCHOL2LINL_HSPLA2No9: Formation of 2-Linoleoylglycerophosphocholine by Phospholipase A2 (No9) | 1.32749e-08 prot_P0C869 [extracellular] + pmet_PCHOL2LINL_HSPLA2 [cytosol] -> H+ [cytosol] + R Total 2 Position [cytosol] + 2-Linoleoylglycerophosphocholine [cytosol] | several | - | PLA2G4B | -
PE2LINL_HSPLA2No1: Formation of 2-Linoleoylglycerophosphoethanolamine by Phospholipase A2 (No1) | 1.32749e-08 prot_Q9NZ20 [extracellular] + pmet_PE2LINL_HSPLA2 [cytosol] -> H+ [cytosol] + R Total 2 Position [cytosol] + 2-Linoleoylglycerophosphoethanolamine [cytosol] | several | - | PLA2G3 | -
PE2LINL_HSPLA2No2: Formation of 2-Linoleoylglycerophosphoethanolamine by Phospholipase A2 (No2) | 1.32749e-08 prot_P47712 [extracellular] + pmet_PE2LINL_HSPLA2 [cytosol] -> H+ [cytosol] + R Total 2 Position [cytosol] + 2-Linoleoylglycerophosphoethanolamine [cytosol] | several | - | PLA2G4A | -
PE2LINL_HSPLA2No3: Formation of 2-Linoleoylglycerophosphoethanolamine by Phospholipase A2 (No3) | 1.32749e-08 prot_Q9BZM1 [extracellular] + pmet_PE2LINL_HSPLA2 [cytosol] -> H+ [cytosol] + R Total 2 Position [cytosol] + 2-Linoleoylglycerophosphoethanolamine [cytosol] | several | - | PLA2G12A | -
PE2LINL_HSPLA2No4: Formation of 2-Linoleoylglycerophosphoethanolamine by Phospholipase A2 (No4) | 1.32749e-08 prot_P39877 [extracellular] + pmet_PE2LINL_HSPLA2 [cytosol] -> H+ [cytosol] + R Total 2 Position [cytosol] + 2-Linoleoylglycerophosphoethanolamine [cytosol] | several | - | PLA2G5 | -
PE2LINL_HSPLA2No5: Formation of 2-Linoleoylglycerophosphoethanolamine by Phospholipase A2 (No5) | 1.32749e-08 prot_Q9BZM2 [extracellular] + pmet_PE2LINL_HSPLA2 [cytosol] -> H+ [cytosol] + R Total 2 Position [cytosol] + 2-Linoleoylglycerophosphoethanolamine [cytosol] | several | - | PLA2G2F | -
PE2LINL_HSPLA2No6: Formation of 2-Linoleoylglycerophosphoethanolamine by Phospholipase A2 (No6) | 1.32749e-08 prot_O60733 [extracellular] + pmet_PE2LINL_HSPLA2 [cytosol] -> H+ [cytosol] + R Total 2 Position [cytosol] + 2-Linoleoylglycerophosphoethanolamine [cytosol] | several | - | PLA2G6 | -
PE2LINL_HSPLA2No7: Formation of 2-Linoleoylglycerophosphoethanolamine by Phospholipase A2 (No7) | 1.32749e-08 prot_Q3MJ16 [extracellular] + pmet_PE2LINL_HSPLA2 [cytosol] -> H+ [cytosol] + R Total 2 Position [cytosol] + 2-Linoleoylglycerophosphoethanolamine [cytosol] | several | - | PLA2G4E | -
PE2LINL_HSPLA2No8: Formation of 2-Linoleoylglycerophosphoethanolamine by Phospholipase A2 (No8) | 1.32749e-08 prot_P14555 [extracellular] + pmet_PE2LINL_HSPLA2 [cytosol] -> H+ [cytosol] + R Total 2 Position [cytosol] + 2-Linoleoylglycerophosphoethanolamine [cytosol] | several | - | PLA2G2A | -
PE2LINL_HSPLA2No9: Formation of 2-Linoleoylglycerophosphoethanolamine by Phospholipase A2 (No9) | 1.32749e-08 prot_P0C869 [extracellular] + pmet_PE2LINL_HSPLA2 [cytosol] -> H+ [cytosol] + R Total 2 Position [cytosol] + 2-Linoleoylglycerophosphoethanolamine [cytosol] | several | - | PLA2G4B | -
PCHOL2OLE_HSPLA2No1: Formation of 2-Oleoylglycerophosphocholine by Phospholipase A2 (No1) | 1.32749e-08 prot_Q9NZ20 [extracellular] + pmet_PCHOL2OLE_HSPLA2 [cytosol] -> H+ [cytosol] + R Total 2 Position [cytosol] + 2-Oleoylglycerophosphocholine [cytosol] | several | - | PLA2G3 | -
PCHOL2OLE_HSPLA2No2: Formation of 2-Oleoylglycerophosphocholine by Phospholipase A2 (No2) | 1.32749e-08 prot_P47712 [extracellular] + pmet_PCHOL2OLE_HSPLA2 [cytosol] -> H+ [cytosol] + R Total 2 Position [cytosol] + 2-Oleoylglycerophosphocholine [cytosol] | several | - | PLA2G4A | -
PCHOL2OLE_HSPLA2No3: Formation of 2-Oleoylglycerophosphocholine by Phospholipase A2 (No3) | 1.32749e-08 prot_Q9BZM1 [extracellular] + pmet_PCHOL2OLE_HSPLA2 [cytosol] -> H+ [cytosol] + R Total 2 Position [cytosol] + 2-Oleoylglycerophosphocholine [cytosol] | several | - | PLA2G12A | -
PCHOL2OLE_HSPLA2No4: Formation of 2-Oleoylglycerophosphocholine by Phospholipase A2 (No4) | 1.32749e-08 prot_P39877 [extracellular] + pmet_PCHOL2OLE_HSPLA2 [cytosol] -> H+ [cytosol] + R Total 2 Position [cytosol] + 2-Oleoylglycerophosphocholine [cytosol] | several | - | PLA2G5 | -
PCHOL2OLE_HSPLA2No5: Formation of 2-Oleoylglycerophosphocholine by Phospholipase A2 (No5) | 1.32749e-08 prot_Q9BZM2 [extracellular] + pmet_PCHOL2OLE_HSPLA2 [cytosol] -> H+ [cytosol] + R Total 2 Position [cytosol] + 2-Oleoylglycerophosphocholine [cytosol] | several | - | PLA2G2F | -
PCHOL2OLE_HSPLA2No6: Formation of 2-Oleoylglycerophosphocholine by Phospholipase A2 (No6) | 1.32749e-08 prot_O60733 [extracellular] + pmet_PCHOL2OLE_HSPLA2 [cytosol] -> H+ [cytosol] + R Total 2 Position [cytosol] + 2-Oleoylglycerophosphocholine [cytosol] | several | - | PLA2G6 | -
PCHOL2OLE_HSPLA2No7: Formation of 2-Oleoylglycerophosphocholine by Phospholipase A2 (No7) | 1.32749e-08 prot_Q3MJ16 [extracellular] + pmet_PCHOL2OLE_HSPLA2 [cytosol] -> H+ [cytosol] + R Total 2 Position [cytosol] + 2-Oleoylglycerophosphocholine [cytosol] | several | - | PLA2G4E | -
PCHOL2OLE_HSPLA2No8: Formation of 2-Oleoylglycerophosphocholine by Phospholipase A2 (No8) | 1.32749e-08 prot_P14555 [extracellular] + pmet_PCHOL2OLE_HSPLA2 [cytosol] -> H+ [cytosol] + R Total 2 Position [cytosol] + 2-Oleoylglycerophosphocholine [cytosol] | several | - | PLA2G2A | -
PCHOL2OLE_HSPLA2No9: Formation of 2-Oleoylglycerophosphocholine by Phospholipase A2 (No9) | 1.32749e-08 prot_P0C869 [extracellular] + pmet_PCHOL2OLE_HSPLA2 [cytosol] -> H+ [cytosol] + R Total 2 Position [cytosol] + 2-Oleoylglycerophosphocholine [cytosol] | several | - | PLA2G4B | -
PCHOL2STE_HSPLA2No1: Formation of 2-Stearoylglycerophosphocholine by Phospholipase A2 (No1) | 1.32749e-08 prot_Q9NZ20 [extracellular] + pmet_PCHOL2STE_HSPLA2 [cytosol] -> H+ [cytosol] + R Total 2 Position [cytosol] + 2-Stearoylglycerophosphocholine [cytosol] | several | - | PLA2G3 | -
PCHOL2STE_HSPLA2No2: Formation of 2-Stearoylglycerophosphocholine by Phospholipase A2 (No2) | 1.32749e-08 prot_P47712 [extracellular] + pmet_PCHOL2STE_HSPLA2 [cytosol] -> H+ [cytosol] + R Total 2 Position [cytosol] + 2-Stearoylglycerophosphocholine [cytosol] | several | - | PLA2G4A | -
PCHOL2STE_HSPLA2No3: Formation of 2-Stearoylglycerophosphocholine by Phospholipase A2 (No3) | 1.32749e-08 prot_Q9BZM1 [extracellular] + pmet_PCHOL2STE_HSPLA2 [cytosol] -> H+ [cytosol] + R Total 2 Position [cytosol] + 2-Stearoylglycerophosphocholine [cytosol] | several | - | PLA2G12A | -
PCHOL2STE_HSPLA2No4: Formation of 2-Stearoylglycerophosphocholine by Phospholipase A2 (No4) | 1.32749e-08 prot_P39877 [extracellular] + pmet_PCHOL2STE_HSPLA2 [cytosol] -> H+ [cytosol] + R Total 2 Position [cytosol] + 2-Stearoylglycerophosphocholine [cytosol] | several | - | PLA2G5 | -
PCHOL2STE_HSPLA2No5: Formation of 2-Stearoylglycerophosphocholine by Phospholipase A2 (No5) | 1.32749e-08 prot_Q9BZM2 [extracellular] + pmet_PCHOL2STE_HSPLA2 [cytosol] -> H+ [cytosol] + R Total 2 Position [cytosol] + 2-Stearoylglycerophosphocholine [cytosol] | several | - | PLA2G2F | -
PCHOL2STE_HSPLA2No6: Formation of 2-Stearoylglycerophosphocholine by Phospholipase A2 (No6) | 1.32749e-08 prot_O60733 [extracellular] + pmet_PCHOL2STE_HSPLA2 [cytosol] -> H+ [cytosol] + R Total 2 Position [cytosol] + 2-Stearoylglycerophosphocholine [cytosol] | several | - | PLA2G6 | -
PCHOL2STE_HSPLA2No7: Formation of 2-Stearoylglycerophosphocholine by Phospholipase A2 (No7) | 1.32749e-08 prot_Q3MJ16 [extracellular] + pmet_PCHOL2STE_HSPLA2 [cytosol] -> H+ [cytosol] + R Total 2 Position [cytosol] + 2-Stearoylglycerophosphocholine [cytosol] | several | - | PLA2G4E | -
PCHOL2STE_HSPLA2No8: Formation of 2-Stearoylglycerophosphocholine by Phospholipase A2 (No8) | 1.32749e-08 prot_P14555 [extracellular] + pmet_PCHOL2STE_HSPLA2 [cytosol] -> H+ [cytosol] + R Total 2 Position [cytosol] + 2-Stearoylglycerophosphocholine [cytosol] | several | - | PLA2G2A | -
PCHOL2STE_HSPLA2No9: Formation of 2-Stearoylglycerophosphocholine by Phospholipase A2 (No9) | 1.32749e-08 prot_P0C869 [extracellular] + pmet_PCHOL2STE_HSPLA2 [cytosol] -> H+ [cytosol] + R Total 2 Position [cytosol] + 2-Stearoylglycerophosphocholine [cytosol] | several | - | PLA2G4B | -
PCHOLN15_HSPLA2No1: Formation of 1-Pentadecanoylglycerophosphocholine, Sn1-Lpc (15:0) by Phospholipase A2 (No1) | 1.32749e-08 prot_Q9NZ20 [extracellular] + pmet_PCHOLN15_HSPLA2 [cytosol] -> H+ [cytosol] + R Total 2 Position [cytosol] + 1-Pentadecanoylglycerophosphocholine, Sn1-Lpc (15:0) [cytosol] | several | - | PLA2G3 | -
PCHOLN15_HSPLA2No2: Formation of 1-Pentadecanoylglycerophosphocholine, Sn1-Lpc (15:0) by Phospholipase A2 (No2) | 1.32749e-08 prot_P47712 [extracellular] + pmet_PCHOLN15_HSPLA2 [cytosol] -> H+ [cytosol] + R Total 2 Position [cytosol] + 1-Pentadecanoylglycerophosphocholine, Sn1-Lpc (15:0) [cytosol] | several | - | PLA2G4A | -
PCHOLN15_HSPLA2No3: Formation of 1-Pentadecanoylglycerophosphocholine, Sn1-Lpc (15:0) by Phospholipase A2 (No3) | 1.32749e-08 prot_Q9BZM1 [extracellular] + pmet_PCHOLN15_HSPLA2 [cytosol] -> H+ [cytosol] + R Total 2 Position [cytosol] + 1-Pentadecanoylglycerophosphocholine, Sn1-Lpc (15:0) [cytosol] | several | - | PLA2G12A | -
PCHOLN15_HSPLA2No4: Formation of 1-Pentadecanoylglycerophosphocholine, Sn1-Lpc (15:0) by Phospholipase A2 (No4) | 1.32749e-08 prot_P39877 [extracellular] + pmet_PCHOLN15_HSPLA2 [cytosol] -> H+ [cytosol] + R Total 2 Position [cytosol] + 1-Pentadecanoylglycerophosphocholine, Sn1-Lpc (15:0) [cytosol] | several | - | PLA2G5 | -
PCHOLN15_HSPLA2No5: Formation of 1-Pentadecanoylglycerophosphocholine, Sn1-Lpc (15:0) by Phospholipase A2 (No5) | 1.32749e-08 prot_Q9BZM2 [extracellular] + pmet_PCHOLN15_HSPLA2 [cytosol] -> H+ [cytosol] + R Total 2 Position [cytosol] + 1-Pentadecanoylglycerophosphocholine, Sn1-Lpc (15:0) [cytosol] | several | - | PLA2G2F | -
PCHOLN15_HSPLA2No6: Formation of 1-Pentadecanoylglycerophosphocholine, Sn1-Lpc (15:0) by Phospholipase A2 (No6) | 1.32749e-08 prot_O60733 [extracellular] + pmet_PCHOLN15_HSPLA2 [cytosol] -> H+ [cytosol] + R Total 2 Position [cytosol] + 1-Pentadecanoylglycerophosphocholine, Sn1-Lpc (15:0) [cytosol] | several | - | PLA2G6 | -
PCHOLN15_HSPLA2No7: Formation of 1-Pentadecanoylglycerophosphocholine, Sn1-Lpc (15:0) by Phospholipase A2 (No7) | 1.32749e-08 prot_Q3MJ16 [extracellular] + pmet_PCHOLN15_HSPLA2 [cytosol] -> H+ [cytosol] + R Total 2 Position [cytosol] + 1-Pentadecanoylglycerophosphocholine, Sn1-Lpc (15:0) [cytosol] | several | - | PLA2G4E | -
PCHOLN15_HSPLA2No8: Formation of 1-Pentadecanoylglycerophosphocholine, Sn1-Lpc (15:0) by Phospholipase A2 (No8) | 1.32749e-08 prot_P14555 [extracellular] + pmet_PCHOLN15_HSPLA2 [cytosol] -> H+ [cytosol] + R Total 2 Position [cytosol] + 1-Pentadecanoylglycerophosphocholine, Sn1-Lpc (15:0) [cytosol] | several | - | PLA2G2A | -
PCHOLN15_HSPLA2No9: Formation of 1-Pentadecanoylglycerophosphocholine, Sn1-Lpc (15:0) by Phospholipase A2 (No9) | 1.32749e-08 prot_P0C869 [extracellular] + pmet_PCHOLN15_HSPLA2 [cytosol] -> H+ [cytosol] + R Total 2 Position [cytosol] + 1-Pentadecanoylglycerophosphocholine, Sn1-Lpc (15:0) [cytosol] | several | - | PLA2G4B | -
PCHOLAR_HSPLA2No1: Formation of 1-Arachidonoyl-Glycero-3-Phosphocholine by Phospholipase A2 (No1) | 1.32749e-08 prot_Q9NZ20 [extracellular] + pmet_PCHOLAR_HSPLA2 [cytosol] -> H+ [cytosol] + R Total 2 Position [cytosol] + 1-Arachidonoyl-Glycero-3-Phosphocholine [cytosol] | several | - | PLA2G3 | -
PCHOLAR_HSPLA2No2: Formation of 1-Arachidonoyl-Glycero-3-Phosphocholine by Phospholipase A2 (No2) | 1.32749e-08 prot_P47712 [extracellular] + pmet_PCHOLAR_HSPLA2 [cytosol] -> H+ [cytosol] + R Total 2 Position [cytosol] + 1-Arachidonoyl-Glycero-3-Phosphocholine [cytosol] | several | - | PLA2G4A | -
PCHOLAR_HSPLA2No3: Formation of 1-Arachidonoyl-Glycero-3-Phosphocholine by Phospholipase A2 (No3) | 1.32749e-08 prot_Q9BZM1 [extracellular] + pmet_PCHOLAR_HSPLA2 [cytosol] -> H+ [cytosol] + R Total 2 Position [cytosol] + 1-Arachidonoyl-Glycero-3-Phosphocholine [cytosol] | several | - | PLA2G12A | -
PCHOLAR_HSPLA2No4: Formation of 1-Arachidonoyl-Glycero-3-Phosphocholine by Phospholipase A2 (No4) | 1.32749e-08 prot_P39877 [extracellular] + pmet_PCHOLAR_HSPLA2 [cytosol] -> H+ [cytosol] + R Total 2 Position [cytosol] + 1-Arachidonoyl-Glycero-3-Phosphocholine [cytosol] | several | - | PLA2G5 | -
PCHOLAR_HSPLA2No5: Formation of 1-Arachidonoyl-Glycero-3-Phosphocholine by Phospholipase A2 (No5) | 1.32749e-08 prot_Q9BZM2 [extracellular] + pmet_PCHOLAR_HSPLA2 [cytosol] -> H+ [cytosol] + R Total 2 Position [cytosol] + 1-Arachidonoyl-Glycero-3-Phosphocholine [cytosol] | several | - | PLA2G2F | -
PCHOLAR_HSPLA2No6: Formation of 1-Arachidonoyl-Glycero-3-Phosphocholine by Phospholipase A2 (No6) | 1.32749e-08 prot_O60733 [extracellular] + pmet_PCHOLAR_HSPLA2 [cytosol] -> H+ [cytosol] + R Total 2 Position [cytosol] + 1-Arachidonoyl-Glycero-3-Phosphocholine [cytosol] | several | - | PLA2G6 | -
PCHOLAR_HSPLA2No7: Formation of 1-Arachidonoyl-Glycero-3-Phosphocholine by Phospholipase A2 (No7) | 1.32749e-08 prot_Q3MJ16 [extracellular] + pmet_PCHOLAR_HSPLA2 [cytosol] -> H+ [cytosol] + R Total 2 Position [cytosol] + 1-Arachidonoyl-Glycero-3-Phosphocholine [cytosol] | several | - | PLA2G4E | -
PCHOLAR_HSPLA2No8: Formation of 1-Arachidonoyl-Glycero-3-Phosphocholine by Phospholipase A2 (No8) | 1.32749e-08 prot_P14555 [extracellular] + pmet_PCHOLAR_HSPLA2 [cytosol] -> H+ [cytosol] + R Total 2 Position [cytosol] + 1-Arachidonoyl-Glycero-3-Phosphocholine [cytosol] | several | - | PLA2G2A | -
PCHOLAR_HSPLA2No9: Formation of 1-Arachidonoyl-Glycero-3-Phosphocholine by Phospholipase A2 (No9) | 1.32749e-08 prot_P0C869 [extracellular] + pmet_PCHOLAR_HSPLA2 [cytosol] -> H+ [cytosol] + R Total 2 Position [cytosol] + 1-Arachidonoyl-Glycero-3-Phosphocholine [cytosol] | several | - | PLA2G4B | -
PCHOLN183_HSPLA2No1: Formation of 1-Octadeca-Trienoylglycerophosphocholine, Sn1-Lpc (18:3, Delta 9, 12, 15) by Phospholipase A2 (No1) | 1.32749e-08 prot_Q9NZ20 [extracellular] + pmet_PCHOLN183_HSPLA2 [cytosol] -> H+ [cytosol] + R Total 2 Position [cytosol] + 1-Octadeca-Trienoylglycerophosphocholine, Sn1-Lpc (18:3, Delta 9, 12, 15) [cytosol] | several | - | PLA2G3 | -
PCHOLN183_HSPLA2No2: Formation of 1-Octadeca-Trienoylglycerophosphocholine, Sn1-Lpc (18:3, Delta 9, 12, 15) by Phospholipase A2 (No2) | 1.32749e-08 prot_P47712 [extracellular] + pmet_PCHOLN183_HSPLA2 [cytosol] -> H+ [cytosol] + R Total 2 Position [cytosol] + 1-Octadeca-Trienoylglycerophosphocholine, Sn1-Lpc (18:3, Delta 9, 12, 15) [cytosol] | several | - | PLA2G4A | -
PCHOLN183_HSPLA2No3: Formation of 1-Octadeca-Trienoylglycerophosphocholine, Sn1-Lpc (18:3, Delta 9, 12, 15) by Phospholipase A2 (No3) | 1.32749e-08 prot_Q9BZM1 [extracellular] + pmet_PCHOLN183_HSPLA2 [cytosol] -> H+ [cytosol] + R Total 2 Position [cytosol] + 1-Octadeca-Trienoylglycerophosphocholine, Sn1-Lpc (18:3, Delta 9, 12, 15) [cytosol] | several | - | PLA2G12A | -
PCHOLN183_HSPLA2No4: Formation of 1-Octadeca-Trienoylglycerophosphocholine, Sn1-Lpc (18:3, Delta 9, 12, 15) by Phospholipase A2 (No4) | 1.32749e-08 prot_P39877 [extracellular] + pmet_PCHOLN183_HSPLA2 [cytosol] -> H+ [cytosol] + R Total 2 Position [cytosol] + 1-Octadeca-Trienoylglycerophosphocholine, Sn1-Lpc (18:3, Delta 9, 12, 15) [cytosol] | several | - | PLA2G5 | -
PCHOLN183_HSPLA2No5: Formation of 1-Octadeca-Trienoylglycerophosphocholine, Sn1-Lpc (18:3, Delta 9, 12, 15) by Phospholipase A2 (No5) | 1.32749e-08 prot_Q9BZM2 [extracellular] + pmet_PCHOLN183_HSPLA2 [cytosol] -> H+ [cytosol] + R Total 2 Position [cytosol] + 1-Octadeca-Trienoylglycerophosphocholine, Sn1-Lpc (18:3, Delta 9, 12, 15) [cytosol] | several | - | PLA2G2F | -
PCHOLN183_HSPLA2No6: Formation of 1-Octadeca-Trienoylglycerophosphocholine, Sn1-Lpc (18:3, Delta 9, 12, 15) by Phospholipase A2 (No6) | 1.32749e-08 prot_O60733 [extracellular] + pmet_PCHOLN183_HSPLA2 [cytosol] -> H+ [cytosol] + R Total 2 Position [cytosol] + 1-Octadeca-Trienoylglycerophosphocholine, Sn1-Lpc (18:3, Delta 9, 12, 15) [cytosol] | several | - | PLA2G6 | -
PCHOLN183_HSPLA2No7: Formation of 1-Octadeca-Trienoylglycerophosphocholine, Sn1-Lpc (18:3, Delta 9, 12, 15) by Phospholipase A2 (No7) | 1.32749e-08 prot_Q3MJ16 [extracellular] + pmet_PCHOLN183_HSPLA2 [cytosol] -> H+ [cytosol] + R Total 2 Position [cytosol] + 1-Octadeca-Trienoylglycerophosphocholine, Sn1-Lpc (18:3, Delta 9, 12, 15) [cytosol] | several | - | PLA2G4E | -
PCHOLN183_HSPLA2No8: Formation of 1-Octadeca-Trienoylglycerophosphocholine, Sn1-Lpc (18:3, Delta 9, 12, 15) by Phospholipase A2 (No8) | 1.32749e-08 prot_P14555 [extracellular] + pmet_PCHOLN183_HSPLA2 [cytosol] -> H+ [cytosol] + R Total 2 Position [cytosol] + 1-Octadeca-Trienoylglycerophosphocholine, Sn1-Lpc (18:3, Delta 9, 12, 15) [cytosol] | several | - | PLA2G2A | -
PCHOLN183_HSPLA2No9: Formation of 1-Octadeca-Trienoylglycerophosphocholine, Sn1-Lpc (18:3, Delta 9, 12, 15) by Phospholipase A2 (No9) | 1.32749e-08 prot_P0C869 [extracellular] + pmet_PCHOLN183_HSPLA2 [cytosol] -> H+ [cytosol] + R Total 2 Position [cytosol] + 1-Octadeca-Trienoylglycerophosphocholine, Sn1-Lpc (18:3, Delta 9, 12, 15) [cytosol] | several | - | PLA2G4B | -
PCHOLN1836_HSPLA2No1: Formation of 1-Octadeca-Trienoylglycerophosphocholine, Sn1-Lpc (18:3, Delta 6, 9, 12) by Phospholipase A2 (No1) | 1.32749e-08 prot_Q9NZ20 [extracellular] + pmet_PCHOLN1836_HSPLA2 [cytosol] -> H+ [cytosol] + R Total 2 Position [cytosol] + 1-Octadeca-Trienoylglycerophosphocholine, Sn1-Lpc (18:3, Delta 6, 9, 12) [cytosol] | several | - | PLA2G3 | -
PCHOLN1836_HSPLA2No2: Formation of 1-Octadeca-Trienoylglycerophosphocholine, Sn1-Lpc (18:3, Delta 6, 9, 12) by Phospholipase A2 (No2) | 1.32749e-08 prot_P47712 [extracellular] + pmet_PCHOLN1836_HSPLA2 [cytosol] -> H+ [cytosol] + R Total 2 Position [cytosol] + 1-Octadeca-Trienoylglycerophosphocholine, Sn1-Lpc (18:3, Delta 6, 9, 12) [cytosol] | several | - | PLA2G4A | -
PCHOLN1836_HSPLA2No3: Formation of 1-Octadeca-Trienoylglycerophosphocholine, Sn1-Lpc (18:3, Delta 6, 9, 12) by Phospholipase A2 (No3) | 1.32749e-08 prot_Q9BZM1 [extracellular] + pmet_PCHOLN1836_HSPLA2 [cytosol] -> H+ [cytosol] + R Total 2 Position [cytosol] + 1-Octadeca-Trienoylglycerophosphocholine, Sn1-Lpc (18:3, Delta 6, 9, 12) [cytosol] | several | - | PLA2G12A | -
PCHOLN1836_HSPLA2No4: Formation of 1-Octadeca-Trienoylglycerophosphocholine, Sn1-Lpc (18:3, Delta 6, 9, 12) by Phospholipase A2 (No4) | 1.32749e-08 prot_P39877 [extracellular] + pmet_PCHOLN1836_HSPLA2 [cytosol] -> H+ [cytosol] + R Total 2 Position [cytosol] + 1-Octadeca-Trienoylglycerophosphocholine, Sn1-Lpc (18:3, Delta 6, 9, 12) [cytosol] | several | - | PLA2G5 | -
PCHOLN1836_HSPLA2No5: Formation of 1-Octadeca-Trienoylglycerophosphocholine, Sn1-Lpc (18:3, Delta 6, 9, 12) by Phospholipase A2 (No5) | 1.32749e-08 prot_Q9BZM2 [extracellular] + pmet_PCHOLN1836_HSPLA2 [cytosol] -> H+ [cytosol] + R Total 2 Position [cytosol] + 1-Octadeca-Trienoylglycerophosphocholine, Sn1-Lpc (18:3, Delta 6, 9, 12) [cytosol] | several | - | PLA2G2F | -
PCHOLN1836_HSPLA2No6: Formation of 1-Octadeca-Trienoylglycerophosphocholine, Sn1-Lpc (18:3, Delta 6, 9, 12) by Phospholipase A2 (No6) | 1.32749e-08 prot_O60733 [extracellular] + pmet_PCHOLN1836_HSPLA2 [cytosol] -> H+ [cytosol] + R Total 2 Position [cytosol] + 1-Octadeca-Trienoylglycerophosphocholine, Sn1-Lpc (18:3, Delta 6, 9, 12) [cytosol] | several | - | PLA2G6 | -
PCHOLN1836_HSPLA2No7: Formation of 1-Octadeca-Trienoylglycerophosphocholine, Sn1-Lpc (18:3, Delta 6, 9, 12) by Phospholipase A2 (No7) | 1.32749e-08 prot_Q3MJ16 [extracellular] + pmet_PCHOLN1836_HSPLA2 [cytosol] -> H+ [cytosol] + R Total 2 Position [cytosol] + 1-Octadeca-Trienoylglycerophosphocholine, Sn1-Lpc (18:3, Delta 6, 9, 12) [cytosol] | several | - | PLA2G4E | -
PCHOLN1836_HSPLA2No8: Formation of 1-Octadeca-Trienoylglycerophosphocholine, Sn1-Lpc (18:3, Delta 6, 9, 12) by Phospholipase A2 (No8) | 1.32749e-08 prot_P14555 [extracellular] + pmet_PCHOLN1836_HSPLA2 [cytosol] -> H+ [cytosol] + R Total 2 Position [cytosol] + 1-Octadeca-Trienoylglycerophosphocholine, Sn1-Lpc (18:3, Delta 6, 9, 12) [cytosol] | several | - | PLA2G2A | -
PCHOLN1836_HSPLA2No9: Formation of 1-Octadeca-Trienoylglycerophosphocholine, Sn1-Lpc (18:3, Delta 6, 9, 12) by Phospholipase A2 (No9) | 1.32749e-08 prot_P0C869 [extracellular] + pmet_PCHOLN1836_HSPLA2 [cytosol] -> H+ [cytosol] + R Total 2 Position [cytosol] + 1-Octadeca-Trienoylglycerophosphocholine, Sn1-Lpc (18:3, Delta 6, 9, 12) [cytosol] | several | - | PLA2G4B | -
PCHOLN19_HSPLA2No1: Formation of 1-NoNADecanoylglycerophosphocholine, Sn1-Lpc (19:0) by Phospholipase A2 (No1) | 1.32749e-08 prot_Q9NZ20 [extracellular] + pmet_PCHOLN19_HSPLA2 [cytosol] -> H+ [cytosol] + R Total 2 Position [cytosol] + 1-Nonadecanoylglycerophosphocholine, Sn1-Lpc (19:0) [cytosol] | several | - | PLA2G3 | -
PCHOLN19_HSPLA2No2: Formation of 1-NoNADecanoylglycerophosphocholine, Sn1-Lpc (19:0) by Phospholipase A2 (No2) | 1.32749e-08 prot_P47712 [extracellular] + pmet_PCHOLN19_HSPLA2 [cytosol] -> H+ [cytosol] + R Total 2 Position [cytosol] + 1-Nonadecanoylglycerophosphocholine, Sn1-Lpc (19:0) [cytosol] | several | - | PLA2G4A | -
PCHOLN19_HSPLA2No3: Formation of 1-NoNADecanoylglycerophosphocholine, Sn1-Lpc (19:0) by Phospholipase A2 (No3) | 1.32749e-08 prot_Q9BZM1 [extracellular] + pmet_PCHOLN19_HSPLA2 [cytosol] -> H+ [cytosol] + R Total 2 Position [cytosol] + 1-Nonadecanoylglycerophosphocholine, Sn1-Lpc (19:0) [cytosol] | several | - | PLA2G12A | -
PCHOLN19_HSPLA2No4: Formation of 1-NoNADecanoylglycerophosphocholine, Sn1-Lpc (19:0) by Phospholipase A2 (No4) | 1.32749e-08 prot_P39877 [extracellular] + pmet_PCHOLN19_HSPLA2 [cytosol] -> H+ [cytosol] + R Total 2 Position [cytosol] + 1-Nonadecanoylglycerophosphocholine, Sn1-Lpc (19:0) [cytosol] | several | - | PLA2G5 | -
PCHOLN19_HSPLA2No5: Formation of 1-NoNADecanoylglycerophosphocholine, Sn1-Lpc (19:0) by Phospholipase A2 (No5) | 1.32749e-08 prot_Q9BZM2 [extracellular] + pmet_PCHOLN19_HSPLA2 [cytosol] -> H+ [cytosol] + R Total 2 Position [cytosol] + 1-Nonadecanoylglycerophosphocholine, Sn1-Lpc (19:0) [cytosol] | several | - | PLA2G2F | -
PCHOLN19_HSPLA2No6: Formation of 1-NoNADecanoylglycerophosphocholine, Sn1-Lpc (19:0) by Phospholipase A2 (No6) | 1.32749e-08 prot_O60733 [extracellular] + pmet_PCHOLN19_HSPLA2 [cytosol] -> H+ [cytosol] + R Total 2 Position [cytosol] + 1-Nonadecanoylglycerophosphocholine, Sn1-Lpc (19:0) [cytosol] | several | - | PLA2G6 | -
PCHOLN19_HSPLA2No7: Formation of 1-NoNADecanoylglycerophosphocholine, Sn1-Lpc (19:0) by Phospholipase A2 (No7) | 1.32749e-08 prot_Q3MJ16 [extracellular] + pmet_PCHOLN19_HSPLA2 [cytosol] -> H+ [cytosol] + R Total 2 Position [cytosol] + 1-Nonadecanoylglycerophosphocholine, Sn1-Lpc (19:0) [cytosol] | several | - | PLA2G4E | -
PCHOLN19_HSPLA2No8: Formation of 1-NoNADecanoylglycerophosphocholine, Sn1-Lpc (19:0) by Phospholipase A2 (No8) | 1.32749e-08 prot_P14555 [extracellular] + pmet_PCHOLN19_HSPLA2 [cytosol] -> H+ [cytosol] + R Total 2 Position [cytosol] + 1-Nonadecanoylglycerophosphocholine, Sn1-Lpc (19:0) [cytosol] | several | - | PLA2G2A | -
PCHOLN19_HSPLA2No9: Formation of 1-NoNADecanoylglycerophosphocholine, Sn1-Lpc (19:0) by Phospholipase A2 (No9) | 1.32749e-08 prot_P0C869 [extracellular] + pmet_PCHOLN19_HSPLA2 [cytosol] -> H+ [cytosol] + R Total 2 Position [cytosol] + 1-Nonadecanoylglycerophosphocholine, Sn1-Lpc (19:0) [cytosol] | several | - | PLA2G4B | -
PCHOLN201_HSPLA2No1: Formation of 1-Eicosenoylglycerophosphocholine (Delta 11) , Sn1-Lpc (20:1) by Phospholipase A2 (No1) | 1.32749e-08 prot_Q9NZ20 [extracellular] + pmet_PCHOLN201_HSPLA2 [cytosol] -> H+ [cytosol] + R Total 2 Position [cytosol] + 1-Eicosenoylglycerophosphocholine (Delta 11) ,Sn1-Lpc (20:1) [cytosol] | several | - | PLA2G3 | -
PCHOLN201_HSPLA2No2: Formation of 1-Eicosenoylglycerophosphocholine (Delta 11) , Sn1-Lpc (20:1) by Phospholipase A2 (No2) | 1.32749e-08 prot_P47712 [extracellular] + pmet_PCHOLN201_HSPLA2 [cytosol] -> H+ [cytosol] + R Total 2 Position [cytosol] + 1-Eicosenoylglycerophosphocholine (Delta 11) ,Sn1-Lpc (20:1) [cytosol] | several | - | PLA2G4A | -
PCHOLN201_HSPLA2No3: Formation of 1-Eicosenoylglycerophosphocholine (Delta 11) , Sn1-Lpc (20:1) by Phospholipase A2 (No3) | 1.32749e-08 prot_Q9BZM1 [extracellular] + pmet_PCHOLN201_HSPLA2 [cytosol] -> H+ [cytosol] + R Total 2 Position [cytosol] + 1-Eicosenoylglycerophosphocholine (Delta 11) ,Sn1-Lpc (20:1) [cytosol] | several | - | PLA2G12A | -
PCHOLN201_HSPLA2No4: Formation of 1-Eicosenoylglycerophosphocholine (Delta 11) , Sn1-Lpc (20:1) by Phospholipase A2 (No4) | 1.32749e-08 prot_P39877 [extracellular] + pmet_PCHOLN201_HSPLA2 [cytosol] -> H+ [cytosol] + R Total 2 Position [cytosol] + 1-Eicosenoylglycerophosphocholine (Delta 11) ,Sn1-Lpc (20:1) [cytosol] | several | - | PLA2G5 | -
PCHOLN201_HSPLA2No5: Formation of 1-Eicosenoylglycerophosphocholine (Delta 11) , Sn1-Lpc (20:1) by Phospholipase A2 (No5) | 1.32749e-08 prot_Q9BZM2 [extracellular] + pmet_PCHOLN201_HSPLA2 [cytosol] -> H+ [cytosol] + R Total 2 Position [cytosol] + 1-Eicosenoylglycerophosphocholine (Delta 11) ,Sn1-Lpc (20:1) [cytosol] | several | - | PLA2G2F | -
PCHOLN201_HSPLA2No6: Formation of 1-Eicosenoylglycerophosphocholine (Delta 11) , Sn1-Lpc (20:1) by Phospholipase A2 (No6) | 1.32749e-08 prot_O60733 [extracellular] + pmet_PCHOLN201_HSPLA2 [cytosol] -> H+ [cytosol] + R Total 2 Position [cytosol] + 1-Eicosenoylglycerophosphocholine (Delta 11) ,Sn1-Lpc (20:1) [cytosol] | several | - | PLA2G6 | -
PCHOLN201_HSPLA2No7: Formation of 1-Eicosenoylglycerophosphocholine (Delta 11) , Sn1-Lpc (20:1) by Phospholipase A2 (No7) | 1.32749e-08 prot_Q3MJ16 [extracellular] + pmet_PCHOLN201_HSPLA2 [cytosol] -> H+ [cytosol] + R Total 2 Position [cytosol] + 1-Eicosenoylglycerophosphocholine (Delta 11) ,Sn1-Lpc (20:1) [cytosol] | several | - | PLA2G4E | -
PCHOLN201_HSPLA2No8: Formation of 1-Eicosenoylglycerophosphocholine (Delta 11) , Sn1-Lpc (20:1) by Phospholipase A2 (No8) | 1.32749e-08 prot_P14555 [extracellular] + pmet_PCHOLN201_HSPLA2 [cytosol] -> H+ [cytosol] + R Total 2 Position [cytosol] + 1-Eicosenoylglycerophosphocholine (Delta 11) ,Sn1-Lpc (20:1) [cytosol] | several | - | PLA2G2A | -
PCHOLN201_HSPLA2No9: Formation of 1-Eicosenoylglycerophosphocholine (Delta 11) , Sn1-Lpc (20:1) by Phospholipase A2 (No9) | 1.32749e-08 prot_P0C869 [extracellular] + pmet_PCHOLN201_HSPLA2 [cytosol] -> H+ [cytosol] + R Total 2 Position [cytosol] + 1-Eicosenoylglycerophosphocholine (Delta 11) ,Sn1-Lpc (20:1) [cytosol] | several | - | PLA2G4B | -
PCHOLN204_HSPLA2No1: Formation of 1-Eicosatetraenoylglycerophosphocholine (Delta 8, 11, 14, 17), Sn1-Lpc (20:4) by Phospholipase A2 (No1) | 1.32749e-08 prot_Q9NZ20 [extracellular] + pmet_PCHOLN204_HSPLA2 [cytosol] -> H+ [cytosol] + R Total 2 Position [cytosol] + 1-Eicosatetraenoylglycerophosphocholine (Delta 8, 11, 14, 17), Sn1-Lpc (20:4) [cytosol] | several | - | PLA2G3 | -
PCHOLN204_HSPLA2No2: Formation of 1-Eicosatetraenoylglycerophosphocholine (Delta 8, 11, 14, 17), Sn1-Lpc (20:4) by Phospholipase A2 (No2) | 1.32749e-08 prot_P47712 [extracellular] + pmet_PCHOLN204_HSPLA2 [cytosol] -> H+ [cytosol] + R Total 2 Position [cytosol] + 1-Eicosatetraenoylglycerophosphocholine (Delta 8, 11, 14, 17), Sn1-Lpc (20:4) [cytosol] | several | - | PLA2G4A | -
PCHOLN204_HSPLA2No3: Formation of 1-Eicosatetraenoylglycerophosphocholine (Delta 8, 11, 14, 17), Sn1-Lpc (20:4) by Phospholipase A2 (No3) | 1.32749e-08 prot_Q9BZM1 [extracellular] + pmet_PCHOLN204_HSPLA2 [cytosol] -> H+ [cytosol] + R Total 2 Position [cytosol] + 1-Eicosatetraenoylglycerophosphocholine (Delta 8, 11, 14, 17), Sn1-Lpc (20:4) [cytosol] | several | - | PLA2G12A | -
PCHOLN204_HSPLA2No4: Formation of 1-Eicosatetraenoylglycerophosphocholine (Delta 8, 11, 14, 17), Sn1-Lpc (20:4) by Phospholipase A2 (No4) | 1.32749e-08 prot_P39877 [extracellular] + pmet_PCHOLN204_HSPLA2 [cytosol] -> H+ [cytosol] + R Total 2 Position [cytosol] + 1-Eicosatetraenoylglycerophosphocholine (Delta 8, 11, 14, 17), Sn1-Lpc (20:4) [cytosol] | several | - | PLA2G5 | -
PCHOLN204_HSPLA2No5: Formation of 1-Eicosatetraenoylglycerophosphocholine (Delta 8, 11, 14, 17), Sn1-Lpc (20:4) by Phospholipase A2 (No5) | 1.32749e-08 prot_Q9BZM2 [extracellular] + pmet_PCHOLN204_HSPLA2 [cytosol] -> H+ [cytosol] + R Total 2 Position [cytosol] + 1-Eicosatetraenoylglycerophosphocholine (Delta 8, 11, 14, 17), Sn1-Lpc (20:4) [cytosol] | several | - | PLA2G2F | -
PCHOLN204_HSPLA2No6: Formation of 1-Eicosatetraenoylglycerophosphocholine (Delta 8, 11, 14, 17), Sn1-Lpc (20:4) by Phospholipase A2 (No6) | 1.32749e-08 prot_O60733 [extracellular] + pmet_PCHOLN204_HSPLA2 [cytosol] -> H+ [cytosol] + R Total 2 Position [cytosol] + 1-Eicosatetraenoylglycerophosphocholine (Delta 8, 11, 14, 17), Sn1-Lpc (20:4) [cytosol] | several | - | PLA2G6 | -
PCHOLN204_HSPLA2No7: Formation of 1-Eicosatetraenoylglycerophosphocholine (Delta 8, 11, 14, 17), Sn1-Lpc (20:4) by Phospholipase A2 (No7) | 1.32749e-08 prot_Q3MJ16 [extracellular] + pmet_PCHOLN204_HSPLA2 [cytosol] -> H+ [cytosol] + R Total 2 Position [cytosol] + 1-Eicosatetraenoylglycerophosphocholine (Delta 8, 11, 14, 17), Sn1-Lpc (20:4) [cytosol] | several | - | PLA2G4E | -
PCHOLN204_HSPLA2No8: Formation of 1-Eicosatetraenoylglycerophosphocholine (Delta 8, 11, 14, 17), Sn1-Lpc (20:4) by Phospholipase A2 (No8) | 1.32749e-08 prot_P14555 [extracellular] + pmet_PCHOLN204_HSPLA2 [cytosol] -> H+ [cytosol] + R Total 2 Position [cytosol] + 1-Eicosatetraenoylglycerophosphocholine (Delta 8, 11, 14, 17), Sn1-Lpc (20:4) [cytosol] | several | - | PLA2G2A | -
PCHOLN204_HSPLA2No9: Formation of 1-Eicosatetraenoylglycerophosphocholine (Delta 8, 11, 14, 17), Sn1-Lpc (20:4) by Phospholipase A2 (No9) | 1.32749e-08 prot_P0C869 [extracellular] + pmet_PCHOLN204_HSPLA2 [cytosol] -> H+ [cytosol] + R Total 2 Position [cytosol] + 1-Eicosatetraenoylglycerophosphocholine (Delta 8, 11, 14, 17), Sn1-Lpc (20:4) [cytosol] | several | - | PLA2G4B | -
PCHOLN205_HSPLA2No1: Formation of 1-Eicosapentenoylglycerophosphocholine (Delta 5, 8, 11, 14, 17), Sn1-Lpc (20:5) by Phospholipase A2 (No1) | 1.32749e-08 prot_Q9NZ20 [extracellular] + pmet_PCHOLN205_HSPLA2 [cytosol] -> H+ [cytosol] + R Total 2 Position [cytosol] + 1-Eicosapentenoylglycerophosphocholine (Delta 5, 8, 11, 14, 17), Sn1-Lpc (20:5) [cytosol] | several | - | PLA2G3 | -
PCHOLN205_HSPLA2No2: Formation of 1-Eicosapentenoylglycerophosphocholine (Delta 5, 8, 11, 14, 17), Sn1-Lpc (20:5) by Phospholipase A2 (No2) | 1.32749e-08 prot_P47712 [extracellular] + pmet_PCHOLN205_HSPLA2 [cytosol] -> H+ [cytosol] + R Total 2 Position [cytosol] + 1-Eicosapentenoylglycerophosphocholine (Delta 5, 8, 11, 14, 17), Sn1-Lpc (20:5) [cytosol] | several | - | PLA2G4A | -
PCHOLN205_HSPLA2No3: Formation of 1-Eicosapentenoylglycerophosphocholine (Delta 5, 8, 11, 14, 17), Sn1-Lpc (20:5) by Phospholipase A2 (No3) | 1.32749e-08 prot_Q9BZM1 [extracellular] + pmet_PCHOLN205_HSPLA2 [cytosol] -> H+ [cytosol] + R Total 2 Position [cytosol] + 1-Eicosapentenoylglycerophosphocholine (Delta 5, 8, 11, 14, 17), Sn1-Lpc (20:5) [cytosol] | several | - | PLA2G12A | -
PCHOLN205_HSPLA2No4: Formation of 1-Eicosapentenoylglycerophosphocholine (Delta 5, 8, 11, 14, 17), Sn1-Lpc (20:5) by Phospholipase A2 (No4) | 1.32749e-08 prot_P39877 [extracellular] + pmet_PCHOLN205_HSPLA2 [cytosol] -> H+ [cytosol] + R Total 2 Position [cytosol] + 1-Eicosapentenoylglycerophosphocholine (Delta 5, 8, 11, 14, 17), Sn1-Lpc (20:5) [cytosol] | several | - | PLA2G5 | -
PCHOLN205_HSPLA2No5: Formation of 1-Eicosapentenoylglycerophosphocholine (Delta 5, 8, 11, 14, 17), Sn1-Lpc (20:5) by Phospholipase A2 (No5) | 1.32749e-08 prot_Q9BZM2 [extracellular] + pmet_PCHOLN205_HSPLA2 [cytosol] -> H+ [cytosol] + R Total 2 Position [cytosol] + 1-Eicosapentenoylglycerophosphocholine (Delta 5, 8, 11, 14, 17), Sn1-Lpc (20:5) [cytosol] | several | - | PLA2G2F | -
PCHOLN205_HSPLA2No6: Formation of 1-Eicosapentenoylglycerophosphocholine (Delta 5, 8, 11, 14, 17), Sn1-Lpc (20:5) by Phospholipase A2 (No6) | 1.32749e-08 prot_O60733 [extracellular] + pmet_PCHOLN205_HSPLA2 [cytosol] -> H+ [cytosol] + R Total 2 Position [cytosol] + 1-Eicosapentenoylglycerophosphocholine (Delta 5, 8, 11, 14, 17), Sn1-Lpc (20:5) [cytosol] | several | - | PLA2G6 | -
PCHOLN205_HSPLA2No7: Formation of 1-Eicosapentenoylglycerophosphocholine (Delta 5, 8, 11, 14, 17), Sn1-Lpc (20:5) by Phospholipase A2 (No7) | 1.32749e-08 prot_Q3MJ16 [extracellular] + pmet_PCHOLN205_HSPLA2 [cytosol] -> H+ [cytosol] + R Total 2 Position [cytosol] + 1-Eicosapentenoylglycerophosphocholine (Delta 5, 8, 11, 14, 17), Sn1-Lpc (20:5) [cytosol] | several | - | PLA2G4E | -
PCHOLN205_HSPLA2No8: Formation of 1-Eicosapentenoylglycerophosphocholine (Delta 5, 8, 11, 14, 17), Sn1-Lpc (20:5) by Phospholipase A2 (No8) | 1.32749e-08 prot_P14555 [extracellular] + pmet_PCHOLN205_HSPLA2 [cytosol] -> H+ [cytosol] + R Total 2 Position [cytosol] + 1-Eicosapentenoylglycerophosphocholine (Delta 5, 8, 11, 14, 17), Sn1-Lpc (20:5) [cytosol] | several | - | PLA2G2A | -
PCHOLN205_HSPLA2No9: Formation of 1-Eicosapentenoylglycerophosphocholine (Delta 5, 8, 11, 14, 17), Sn1-Lpc (20:5) by Phospholipase A2 (No9) | 1.32749e-08 prot_P0C869 [extracellular] + pmet_PCHOLN205_HSPLA2 [cytosol] -> H+ [cytosol] + R Total 2 Position [cytosol] + 1-Eicosapentenoylglycerophosphocholine (Delta 5, 8, 11, 14, 17), Sn1-Lpc (20:5) [cytosol] | several | - | PLA2G4B | -
PCHOLN224_HSPLA2No1: Formation of 1-Docosatetraenoylglycerophosphocholine (Delta 7, 10, 13, 16), Sn1-Lpc (22:4) by Phospholipase A2 (No1) | 1.32749e-08 prot_Q9NZ20 [extracellular] + pmet_PCHOLN224_HSPLA2 [cytosol] -> H+ [cytosol] + R Total 2 Position [cytosol] + 1-Docosatetraenoylglycerophosphocholine (Delta 7, 10, 13, 16), Sn1-Lpc (22:4) [cytosol] | several | - | PLA2G3 | -
PCHOLN224_HSPLA2No2: Formation of 1-Docosatetraenoylglycerophosphocholine (Delta 7, 10, 13, 16), Sn1-Lpc (22:4) by Phospholipase A2 (No2) | 1.32749e-08 prot_P47712 [extracellular] + pmet_PCHOLN224_HSPLA2 [cytosol] -> H+ [cytosol] + R Total 2 Position [cytosol] + 1-Docosatetraenoylglycerophosphocholine (Delta 7, 10, 13, 16), Sn1-Lpc (22:4) [cytosol] | several | - | PLA2G4A | -
PCHOLN224_HSPLA2No3: Formation of 1-Docosatetraenoylglycerophosphocholine (Delta 7, 10, 13, 16), Sn1-Lpc (22:4) by Phospholipase A2 (No3) | 1.32749e-08 prot_Q9BZM1 [extracellular] + pmet_PCHOLN224_HSPLA2 [cytosol] -> H+ [cytosol] + R Total 2 Position [cytosol] + 1-Docosatetraenoylglycerophosphocholine (Delta 7, 10, 13, 16), Sn1-Lpc (22:4) [cytosol] | several | - | PLA2G12A | -